Arachidonic acid metabolism in Carboxydothermus hydrogenoformans (strain Z-2901 / DSM 6008)
Subsystem of Path2Models BMID000000141550, a genome-scale metabolic model of Carboxydothermus hydrogenoformans (strain Z-2901 / DSM 6008). It holds 1 reaction and 1 gene.
The model assigns no subsystems; reactions are grouped by the KEGG pathway of their KEGG reaction, so a group may be only a fragment of its pathway. Arrows are two-way because the pipeline did not curate directions.

1. R05055, EC 2.3.2.-, 2.3.2.2, 3.4.13.19, 3.4.14.6
   H2O + leukotriene D4 <=> leukotriene E4(1-) + glycine  (intracellular)
   Genes: MetaCyc_GJCN_1171_MONOMER